303.754 (emmamglass/ProbioticsAndWomensHealth): Naphthalene degradation
Organism: Pseudomonas putida
9 reactions and 12 genes.
The model file names no subsystems; reactions are grouped by the subsystem or pathway that their identifiers have in BiGG, VMH, KEGG or MetaCyc, so a group may be only a fragment of its pathway.
Gene identifiers with a prefix, such as ppt:PPS_2229, appear to be sequence matches in KEGG and can belong to other species.

1. Alcohol:Nad+ Oxidoreductase (rxn31891_c), EC 1.1.1.1
   (2-Naphthyl)methanol + NAD ⇌ 2-Naphthaldehyde + NADH + H+  (cytosol)
   Genes: ppt:PPS_2229 or bul:BW21_1944 or bxe:Bxe_C1266 or rpe:RPE_2019 or bpt:Bpet3517 or ppt:PPS_3321 or reh:H16_B1699 or carg:RSJ17_17045 or ppg:PputGB1_1170 or rpha:AMC79_PA00205

2. 1-Hydroxymethylnaphthalene:Nad+ Oxidoreductase (rxn04726_c), EC 1.1.1.1
   1-Naphthalenemethanol + NAD ⇌ 1-Naphthaldehyde + NADH + H+  (cytosol)
   Genes: ppt:PPS_2229 or bul:BW21_1944 or bxe:Bxe_C1266 or rpe:RPE_2019 or bpt:Bpet3517 or ppt:PPS_3321 or reh:H16_B1699 or carg:RSJ17_17045 or ppg:PputGB1_1170 or rpha:AMC79_PA00205

3. naphthalene,NADH:oxygen oxidoreductase (1,2-hydroxylating) (rxn04746_c), EC 1.14.12.12
   2-Methylnaphthalene + NADH + O2 + H+ → cis-1,2-Dihydroxy-1,2-dihydro-7-methylnaphthalene + NAD  (cytosol)
   Genes: ppt:PPS_2607

4. naphthalene,NADH:oxygen oxidoreductase (1,2-hydroxylating) (rxn04718_c), EC 1.14.12.12
   1-Methylnaphthalene + NADH + O2 + H+ → cis-1,2-Dihydroxy-1,2-dihydro-8-methylnaphthalene + NAD  (cytosol)
   Genes: ppt:PPS_2607

5. naphthalene,NADH:oxygen oxidoreductase (1,2-hydroxylating) (rxn04739_c), EC 1.14.12.12
   NADH + O2 + H+ + (2-Naphthyl)methanol → cis-1,2-Dihydroxy-1,2-dihydro-7-hydroxymethylnaphthalene + NAD  (cytosol)
   Genes: ppt:PPS_2607

6. Salicylate,Nadph:Oxygen Oxidoreductase (5-Hydroxylating) (rxn07524_c), EC 1.14.13.-
   SALC + NADPH + O2 + H+ → Gentisate + H2O + NADP  (cytosol)
   Genes: ppt:PPS_2607

7. rxn07523 (rxn07523_c), EC 1.14.13.-, 1.14.13.172
   NADH + O2 + H+ + SALC → H2O + NAD + Gentisate  (cytosol)
   Genes: ppt:PPS_2607

8. naphthalene,NADH:oxygen oxidoreductase (1,2-hydroxylating) (rxn02125_c), EC 1.14.12.12
   Naphthalene + NADH + O2 + H+ → cis-1,2-Dihydronaphthalene-1,2-diol + NAD  (cytosol)
   Genes: ppt:PPS_2607

9. 2-hydroxy-2H-chromene-2-carboxylate-(3E)-4-(2-hydroxyphenyl)-2-oxobut-3-enoate isomerase (rxn32002_c), EC 5.3.99.-, 5.99.1.4
   trans-O-Hydroxybenzylidenepyruvate → 2-Hydroxychromene-2-carboxylate  (cytosol)
   Genes: cna:AB433_10405

Genes: ppt:PPS_2229, bul:BW21_1944, bxe:Bxe_C1266, rpe:RPE_2019, bpt:Bpet3517, ppt:PPS_3321, reh:H16_B1699, carg:RSJ17_17045, ppg:PputGB1_1170, rpha:AMC79_PA00205, ppt:PPS_2607, cna:AB433_10405